One subsystem of KBase model GCF_001941345.1, a genome-scale metabolic model of Corynebacterium stationis: 8 reactions and 7 genes.
The model file names no subsystems; reactions are grouped by the subsystem or pathway that their identifiers have in BiGG, VMH, KEGG or MetaCyc, so a group may be only a fragment of its pathway.

reaction | equation | compartment | EC | gene rule | PMID
5-methyltetrahydrofolate:NADP+ oxidoreductase | NADP + 5-Methyltetrahydrofolate ⇌ NADPH + H+ + 5-10-Methylenetetrahydrofolate | cytosol | 1.5.1.20 | CSTAT_RS00680 | -
5,10-methylenetetrahydrofolate:NADP+ oxidoreductase | NADP + 5-10-Methylenetetrahydrofolate ⇌ NADPH + 5-10-Methenyltetrahydrofolate | cytosol | 1.5.1.5 | CSTAT_RS02865 | -
5,10-Methenyltetrahydrofolate 5-hydrolase(decyclizing) | H2O + 5-10-Methenyltetrahydrofolate ⇌ H+ + 10-Formyltetrahydrofolate | cytosol | 3.5.4.9 | CSTAT_RS06515 or CSTAT_RS02865 | -
Formate:tetrahydrofolate ligase (ADP-forming) | ATP + Formate + Tetrahydrofolate ⇌ ADP + Phosphate + 10-Formyltetrahydrofolate | cytosol | 6.3.4.3 | CSTAT_RS06515 | -
5-methyltetrahydrofolate:NAD+ oxidoreductase | NAD + 5-Methyltetrahydrofolate ⇌ NADH + H+ + 5-10-Methylenetetrahydrofolate | cytosol | 1.5.1.20 | CSTAT_RS00680 | -
5-Formyltetrahydrofolate cyclo-ligase (ADP-forming) | ATP + 5-Formyltetrahydrofolate → ADP + Phosphate + 5-10-Methenyltetrahydrofolate | cytosol | 6.3.3.2 | CSTAT_RS09150 | -
5,6,7,8-Tetrahydrofolate:NADP+ oxidoreductase | NADP + Tetrahydrofolate ⇌ NADPH + H+ + Dihydrofolate | cytosol | 1.5.1.3 | CSTAT_RS09675 or (CSTAT_RS09300 and CSTAT_RS10725) | -
Dihydrofolate:NADP+ oxidoreductase | NADP + Dihydrofolate ⇌ NADPH + H+ + Folate | cytosol | 1.5.1.3 | CSTAT_RS09675 or (CSTAT_RS09300 and CSTAT_RS10725) | -

Subsystem: One carbon pool by folate